Lactobacillus sakei strain RI-500 (Tjmoutinho/Lactobacillus): genome-scale metabolic model of Latilactobacillus sakei
File 1599.66.xml in the GitHub repository Tjmoutinho/Lactobacillus.

The model has 968 reactions, 1023 metabolites and 488 genes. Metabolites by compartment: cytosol 930, extracellular 93.
The model file names no subsystems; reactions are grouped by the subsystem or pathway that their identifiers have in BiGG, VMH, KEGG or MetaCyc, so a group may be only a fragment of its pathway.

Subsystems (reactions, genes):
- Reactions with no subsystem: 265, 199
- Transport: 94, 69
- Exchange and demand reactions: 94, 0
- Purine metabolism: 51, 43
- Pyrimidine metabolism: 39, 40
- Glycolysis / Gluconeogenesis: 22, 29
- Pentose and glucuronate interconversions: 18, 23
- Fatty acid biosynthesis: 18, 5
- Amino sugar and nucleotide sugar metabolism: 18, 18
- Porphyrin and chlorophyll metabolism: 17, 4
- Pentose phosphate pathway: 14, 16
- Galactose metabolism: 12, 9
- Pantothenate and CoA biosynthesis: 11, 7
- Glycine, serine and threonine metabolism: 11, 12
- Pyruvate metabolism: 11, 13
- One carbon pool by folate: 10, 7
- Terpenoid backbone biosynthesis: 10, 9
- Nicotinate and nicotinamide metabolism: 10, 8
- Folate biosynthesis: 9, 7
- Propanoate metabolism: 9, 11
- Glycerophospholipid metabolism: 9, 12
- Fructose and mannose metabolism: 9, 10
- Starch and sucrose metabolism: 8, 6
- Peptidoglycan biosynthesis: 7, 5
- Streptomycin biosynthesis: 7, 8
- Thiamine metabolism: 7, 8
- Arginine and proline metabolism: 7, 4
- Ubiquinone and other terpenoid-quinone biosynthesis: 7, 1
- Primary bile acid biosynthesis: 6, 2
- Fatty acid elongation: 6, 1
- Anthocyanin biosynthesis: 6, 1
- Glyoxylate and dicarboxylate metabolism: 6, 5
- Cysteine and methionine metabolism: 5, 5
- Alanine, aspartate and glutamate metabolism: 5, 5
- Glutathione metabolism: 4, 4
- Methane metabolism: 4, 5
- Phenylalanine, tyrosine and tryptophan biosynthesis: 4, 4
- Atrazine degradation: 4, 3
- Retinol metabolism: 4, 5
- Valine, leucine and isoleucine degradation: 4, 1
- Sphingolipid metabolism: 3, 2
- Phosphonate and phosphinate metabolism: 3, 3
- Butanoate metabolism: 3, 2
- Lysine biosynthesis: 3, 0
- Drug metabolism - cytochrome P450: 3, 4
- Histidine metabolism: 3, 3
- Glycerolipid metabolism: 3, 6
- D-Glutamine and D-glutamate metabolism: 3, 2
- glycerol-3-phosphate to cytochrome bo oxidase electron transfer: 2, 1
- Vitamin B6 metabolism: 2, 1
- Ascorbate and aldarate metabolism: 2, 3
- Taurine and hypotaurine metabolism: 2, 4
- Inositol phosphate metabolism: 2, 1
- Fatty Acid Degradation: 2, 5
- Steroid biosynthesis: 2, 1
- Riboflavin metabolism: 2, 1
- Carbon fixation in photosynthetic organisms: 2, 2
- Ether lipid metabolism: 2, 1
- Cyanoamino acid metabolism: 2, 2
- superpathway of chorismate metabolism: 2, 3
- Lysine degradation: 2, 1
- Chloroalkane and chloroalkene degradation: 2, 4
- Aminobenzoate degradation: 2, 1
- Naphthalene degradation: 2, 4
- D-Alanine metabolism: 2, 2
- Carotenoid biosynthesis: 2, 2
- Glycosphingolipid biosynthesis - ganglio series: 2, 2
- Benzoate degradation: 2, 1
- Zeatin biosynthesis: 2, 1
- Drug metabolism - other enzymes: 2, 2
- Tyrosine metabolism: 2, 6
- Biosynthesis of siderophore group nonribosomal peptides: 1, 1
- superpathway of (Kdo)2-lipid A biosynthesis: 1, 1
- (aminomethyl)phosphonate degradation: 1, 1
- beta-Alanine metabolism: 1, 1
- 2-deoxy-D-glucose 6-phosphate degradation: 1, 1
- pyruvate fermentation to opines: 1, 2
- Phenylalanine metabolism: 1, 1
- L-proline biosynthesis II (from arginine): 1, 1
- poly(ribitol phosphate) wall teichoic acid biosynthesis I (B. subtilis): 1, 1
- fructan biosynthesis: 1, 1
- glycerol degradation I: 1, 3
- citrate lyase activation: 1, 1
- Clavulanic acid biosynthesis: 1, 2
- Synthesis and degradation of ketone bodies: 1, 1
- Lipoic acid metabolism: 1, 1
- succinoglycan biosynthesis: 1, 1
- superoxide radicals degradation: 1, 1
- Flavone and flavonol biosynthesis: 1, 1
- rubber biosynthesis: 1, 1
- Nitrogen metabolism: 1, 1
- sophoraflavanone G biosynthesis: 1, 1
- heterolactic fermentation: 1, 2
- ATP biosynthesis: 1, 5
- Lipopolysaccharide biosynthesis: 1, 1
- superpathway of methylglyoxal degradation: 1, 1
- aerobic respiration I (cytochrome c): 1, 2
- lactose degradation II: 1, 1
- Metabolism of xenobiotics by cytochrome P450: 1, 4
- C5-Branched dibasic acid metabolism: 1, 1
- sedoheptulose bisphosphate bypass: 1, 2
- pentose phosphate pathway (oxidative branch) I: 1, 1
- Monoterpenoid biosynthesis: 1, 1
- superpathway of pentose and pentitol degradation: 1, 1
- L-leucine degradation I: 1, 0
- enterobacterial common antigen biosynthesis: 1, 0
- glycine betaine biosynthesis IV (from glycine): 1, 0

Biomass reaction GramPositiveBiomass auto biomass: 41.2914 ATP + 0.00793966 NAD + 0.00793966 NADP + 0.00793966 CoA + 0.00793966 FAD + 0.00793966 Pyridoxal phosphate + 0.00793966 S-Adenosyl-L-methionine + 0.261005 L-Glutamate + 0.00793966 Heme + 0.00793966 Mn2+ + 0.409331 Glycine + 0.00793966 Zn2+ + 0.267561 L-Alanine + 0.0424026 GTP + 0.323695 L-Lysine + 0.148326 L-Aspartate + 0.00793966 GSH + 0.00793966 Sulfate + 0.193398 L-Arginine + 0.0261242 CTP + 0.261005 L-Glutamine + 0.216753 L-Serine + 0.00793966 TPP + 0.00793966 Cu2+ + 0.113498 L-Methionine + 0.0282247 UTP + 0.00793966 Ca2+ + 0.0544956 L-Tryptophan + 0.176189 L-Phenylalanine + 41.257 H+ + 0.11104 L-Tyrosine + 0.056954 L-Cysteine + 0.00793966 Tetrahydrofolate + 0.00793966 Cl- + 0.34746 L-Leucine + 0.0158944 dATP + 0.00793966 Putrescine + 0.0819482 L-Histidine + 0.161028 L-Proline + 0.148326 L-Asparagine + 0.00793966 Co2+ + 0.307716 L-Valine + 0.186842 L-Threonine + 0.00793966 Calomide + 0.00793966 10-Formyltetrahydrofolate + 0.00793966 K+ + 0.00793966 Riboflavin + 0.0109815 dGTP + 0.00793966 Mg + 0.00793966 Spermidine + 0.270429 L-Isoleucine + 0.00793966 5-Methyltetrahydrofolate + 0.0109815 dCTP + 0.0158944 TTP + 0.00793966 Siroheme + 0.00180606 Bactoprenyl diphosphate + 0.00793966 Fe2+ + 0.00793966 fe3 + 0.00180606 tcam + 0.00793966 ACP + 0.00793966 2-Demethylmenaquinone 8 + 0.00793966 Menaquinone 8 + 0.00858713 phosphatidylethanolamine dioctadecanoyl + 0.00858713 Phosphatidylglycerol dioctadecanoyl + 0.00793966 Ubiquinone-8 + 0.00180606 Peptidoglycan polymer (n subunits) + 0.00180606 glycerol teichoic acid (n=45), linked, unsubstituted + 0.00180606 glycerol teichoic acid (n=45), linked, D-ala substituted + 0.00180606 glycerol teichoic acid (n=45), linked, glucose substituted + 0.00858713 Diisoheptadecanoylphosphatidylethanolamine + 0.00858713 Dianteisoheptadecanoylphosphatidylethanolamine + 0.00858713 Diisoheptadecanoylphosphatidylglycerol + 0.00858713 Dianteisoheptadecanoylphosphatidylglycerol + 0.00180606 Stearoyllipoteichoic acid (n=24), linked, unsubstituted + 0.00180606 Isoheptadecanoyllipoteichoic acid (n=24), linked, unsubstituted + 0.00180606 Anteisoheptadecanoyllipoteichoic acid (n=24), linked, unsubstituted + 0.00180606 Stearoyllipoteichoic acid (n=24), linked, glucose substituted + 0.00180606 Isoheptadecanoyllipoteichoic acid (n=24), linked, glucose substituted + 0.00180606 Anteisoheptadecanoyllipoteichoic acid (n=24), linked, glucose substituted + 0.00180606 Stearoyllipoteichoic acid (n=24), linked, N-acetyl-D-glucosamine + 0.00180606 Isoheptadecanoyllipoteichoic acid (n=24), linked, N-acetyl-D-glucosamine + 0.00180606 Anteisoheptadecanoyllipoteichoic acid (n=24), linked, N-acetyl-D-glucosamine + 0.00180606 Stearoyllipoteichoic acid (n=24), linked, D-alanine substituted + 0.00180606 Isoheptadecanoyllipoteichoic acid (n=24), linked, D-alanine substituted + 0.00180606 Anteisoheptadecanoyllipoteichoic acid (n=24), linked, D-alanine substituted + 0.00858713 Stearoylcardiolipin (B. subtilis) + 0.00858713 Isoheptadecanoylcardiolipin (B. subtilis) + 0.00858713 Anteisoheptadecanoylcardiolipin (B. subtilis) + Protein biosynthesis + DNA replication + RNA transcription => 45.354 H2O + 41.257 ADP + 41.2491 Phosphate + 0.184898 PPi + 0.00793966 Dimethylbenzimidazole + 0.00793966 Cobinamide + Biomass + 0.00793966 apo-ACP + 0.00722423 Peptidoglycan polymer (n-1 subunits)